Organism: Bos taurus
Category: Metabolic
Propagated by homology from PW027476

Reactions among these elements
1. Dihydroxyacetone phosphate + NADH => Glycerol 3-phosphate + NAD; enzyme: Glycerol-3-phosphate dehydrogenase [NAD(+)], cytoplasmic (GPD1)
2. Docosanoyl-CoA + Glycerol 3-phosphate => Coenzyme A + LysoPA(22:0/0:0); enzyme: Glycerol-3-phosphate acyltransferase (GNPAT)
3. LysoPA(22:0/0:0) + Tridecanoyl-CoA => Coenzyme A + PA(22:0/13:0); enzyme: 1-Acyl-sn-glycerol-3-phosphate acyltransferase (AGPAT1)
4. PA(22:0/13:0) + Water => DG(22:0/13:0/0:0) + Phosphate; enzyme: Phosphatidate phosphatase
5. DG(22:0/13:0/0:0) + Eicosanoyl-CoA => TG(22:0/13:0/20:0) + Coenzyme A; enzyme: Diacylglycerol O-acyltransferase

Proteins
Glycerol-3-phosphate dehydrogenase [NAD(+)], cytoplasmic (GPD1, Q5EA88)

Metabolites
Coenzyme A; DG(22:0/13:0/0:0); Dihydroxyacetone phosphate; Docosanoyl-CoA; Eicosanoyl-CoA; Glycerol 3-phosphate; Hydrogen Ion; LysoPA(22:0/0:0); NAD; NADH; PA(22:0/13:0); Phosphate; TG(22:0/13:0/20:0); Tridecanoyl-CoA; Water

Description
A triglyceride (TG, triacylglycerol, TAG, or triacylglyceride) is an ester derived from glycerol and three fatty acids. Triglycerides are the main constituents of body fat in humans and other animals, as well as vegetable fat. They are also present in the blood to enable the bidirectional transference of adipose fat and blood glucose from the liver, and are a major component of human skin oils. (Wikipedia) De novo biosynthesis of triglycerides is also known as the phosphatidic acid pathway, and it is mainly associated with the liver and adipose tissue. All membrane-localized enzymes are coloured dark green in the image. First, dihydroxyacetone phosphate (or glycerone phosphate) from glycolysis is used by the cytosolic enzyme glycerol-3-phosphate dehydrogenase [NAD(+)] to synthesize sn-glycerol 3-phosphate. Second, the mitochondrial outer membrane enzyme glycerol-3-phosphate acyltransferase esterifies an acyl-group to the sn-1 position of sn-glycerol 3-phosphate to form 1-acyl-sn-glycerol 3-phosphate (lysophosphatidic acid or LPA). The next three steps are localized to the endoplasmic reticulum membrane. The enzyme 1-acyl-sn-glycerol-3-phosphate acyltransferase converts LPA into phosphatidic acid (1,2-diacyl-sn-glycerol 3-phosphate) by esterifying an acyl-group to the sn-2 position of the glycerol backbone. Next, magnesium-dependent phosphatidate phosphatase catalyzes the conversion of phosphatidic acid into diacylglycerol. Last, the enzyme diacylglycerol O-acyltransferase synthesizes triacylglycerol from diacylglycerol and a fatty acyl-CoA.

Pathway: De Novo Triacylglycerol Biosynthesis TG(22:0/13:0/20:0) (PW160173)